Phenylalanine, tyrosine and tryptophan biosynthesis in an organism or community that the file does not name
Subsystem of model_delbrueckii_curado (saranicolesousa/S4WC), a genome-scale metabolic model of an organism or community that the file does not name. It holds 15 reactions and 12 genes.
The model file names no subsystems; reactions are grouped by the subsystem or pathway that their identifiers have in BiGG, VMH, KEGG or MetaCyc, so a group may be only a fragment of its pathway.

1. Phosphoenolpyruvate:D-erythrose-4-phosphate C-(1-carboxyvinyl)transferase (phosphate hydrolysing. 2-carboxy-2-oxoethyl-forming) (2.5.1.54) (UF01169_C)
   D-erythrose 4-phosphate(2-) + water + phosphonatoenolpyruvate → 2-dehydro-3-deoxy-D-arabino-heptonate 7-phosphate + hydrogenphosphate  (cytosol)
   Genes: CCE91941 or CCE90514
   KEGG R01826

2. 2-Dehydro-3-deoxy-D-arabino-heptonate 7-phosphate phosphate-lyase (cyclyzing) (4.2.3.4) (UF02125_C)
   2-dehydro-3-deoxy-D-arabino-heptonate 7-phosphate → 3-dehydroquinate + hydrogenphosphate  (cytosol)
   Genes: CCE93225
   KEGG R03083

3. 3-Dehydroquinate hydro-lyase (4.2.1.10) (UF01965_C)
   3-dehydroquinate → 3-dehydroshikimate + water  (cytosol)
   Genes: CCE93225
   KEGG R03084

4. Shikimate:NADP+ 3-oxidoreductase (1.1.1.25|1.1.1.282) (UF00091_C)
   3-dehydroshikimate + 2 H+ + NADPH(4-) → NADP(3-) + shikimate  (cytosol)
   Genes: CCE92824 or CCE91593
   KEGG R02413

5. Prephenate:NADP+ oxidoreductase(decarboxylating) (1.3.1.13) (UF00578_C)
   NADP(3-) + (1s,4s)-prephenate(2-) → 3-(4-hydroxyphenyl)pyruvate + carbon dioxide + NADPH(4-)  (cytosol)
   Genes: CCE89872
   KEGG R01730

6. ATP:shikimate 3-phosphotransferase (2.7.1.71) (UF01378_C)
   ATP(4-) + shikimate → ADP(3-) + 2 H+ + shikimate 5-phosphate(3-)  (cytosol)
   Genes: CCE93225
   KEGG R02412

7. Phosphoenolpyruvate:3-phosphoshikimate 5-O-(1-carboxyvinyl)-transferase (2.5.1.19) (UF01155_C)
   phosphonatoenolpyruvate + shikimate 5-phosphate(3-) → 5-O-(1-carboxylatovinyl)-3-phosphonatoshikimate + hydrogenphosphate  (cytosol)
   Genes: CCE93225
   KEGG R03460

8. 5-O-(1-Carboxyvinyl)-3-phosphoshikimate phosphate-lyase (chorismate-forming) (4.2.3.5) (UF02126_C)
   5-O-(1-carboxylatovinyl)-3-phosphonatoshikimate → chorismate(2-) + hydrogenphosphate  (cytosol)
   Genes: CCE93615
   KEGG R01714

9. Chorismate pyruvate-lyase (amino-accepting) (4.1.3.27) (UF01950_C)
   chorismate(2-) + L-glutamine zwitterion → anthranilate + L-glutamate + H+ + pyruvate  (cytosol)
   Genes: CCE91061 or CCE92840
   KEGG R00986

10. N-(5-Phospho-D-ribosyl)anthranilate:pyrophosphate phosphoribosyl-transferase (2.4.2.18) (UF01127_C)
   anthranilate + 5-O-phosphonato-alpha-D-ribofuranosyl diphosphate(5-) → diphosphate(3-) + N-(5-phosphonato-beta-D-ribosyl)anthranilate  (cytosol)
   Genes: CCE92454
   KEGG R01073

11. N-(5-Phospho-D-ribosyl)anthranilate ketol-isomerase (5.3.1.24) (UF02167_C)
   N-(5-phosphonato-beta-D-ribosyl)anthranilate → 1-(2-carboxylatophenylamino)-1-deoxy-D-ribulose 5-phosphate(3-)  (cytosol)
   Genes: CCE92840
   KEGG R03509

12. 1-(2-Carboxyphenylamino)-1-deoxy-D-ribulose-5-phosphate carboxy-lyase(cyclizing) (4.1.1.48) (UF01905_C)
   1-(2-carboxylatophenylamino)-1-deoxy-D-ribulose 5-phosphate(3-) + H+ → (1S,2R)-1-C-(indol-3-yl)glycerol 3-phosphate(2-) + carbon dioxide + water  (cytosol)
   Genes: CCE92840
   KEGG R03508

13. chorismate pyruvate-lyase (amino-accepting anthranilate-forming) (4.1.3.27) (UF01951_C)
   chorismate(2-) + ammonium → anthranilate + water + H+ + pyruvate  (cytosol)
   Genes: CCE91061 or CCE92840
   KEGG R00985

14. Chorismate pyruvatemutase (5.4.99.5) (UF02235_C)
   chorismate(2-) → (1s,4s)-prephenate(2-)  (cytosol)
   Genes: CCE91380
   KEGG R01715

15. prephenate hydro-lyase (decarboxylating phenylpyruvate-forming) (4.2.1.51|4.2.1.91) (UF02100_C)
   H+ + (1s,4s)-prephenate(2-) → carbon dioxide + water + keto-phenylpyruvate  (cytosol)
   Genes: CCE89380
   KEGG R01373

Genes: CCE92824, CCE91593, CCE89872, CCE92454, CCE93225, CCE91941, CCE90514, CCE92840, CCE91061, CCE89380, CCE93615, CCE91380